Transport, Inner Membrane in Bacillus infantis NRRL B-14911
Subsystem of KBase model GCF_000473245.1, a genome-scale metabolic model of Bacillus infantis NRRL B-14911. It holds 43 reactions and 69 genes.
The model file names no subsystems; reactions are grouped by the subsystem or pathway that their identifiers have in BiGG, VMH, KEGG or MetaCyc, so a group may be only a fragment of its pathway.

- H2O [cytosol] + ATP [cytosol] + Galactose [extracellular space] => ADP [cytosol] + Phosphate [cytosol] + H+ [cytosol] + Galactose [cytosol]. D-galactose transport via ABC system, encoded by N288_RS22660 and N288_RS22670 and N288_RS22665.
- H2O [cytosol] + ATP [cytosol] + Cbl [extracellular space] => ADP [cytosol] + Phosphate [cytosol] + H+ [cytosol] + Cbl [cytosol]. Cob(1)alamin transport via ABC system (EC 3.6.3.33), encoded by N288_RS01240 and N288_RS01235 and N288_RS19395 and N288_RS01245.
- Phosphoenolpyruvate [cytosol] + GLUM [extracellular space] <=> Pyruvate [cytosol] + D-Glucosamine phosphate [cytosol]. D-glucosamine transport via PEP:Pyr PTS, encoded by N288_RS07955.
- Phosphoenolpyruvate [cytosol] + D-Fructose [extracellular space] <=> Pyruvate [cytosol] + D-fructose-1-phosphate [cytosol]. D-fructose transport via PEP:Pyr PTS, encoded by N288_RS14540 and N288_RS07955.
- Phosphoenolpyruvate [cytosol] + D-Mannitol [extracellular space] <=> Pyruvate [cytosol] + D-mannitol-1-phosphate [cytosol]. mannitol transport via PEP:Pyr PTS, encoded by N288_RS06110 and N288_RS07955.
- Phosphoenolpyruvate [cytosol] + Maltose [extracellular space] <=> Pyruvate [cytosol] + maltose-6-phosphate [cytosol]. maltose transport via PEP:Pyr PTS, encoded by N288_RS07955.
- Phosphoenolpyruvate [cytosol] + Sucrose [extracellular space] <=> Pyruvate [cytosol] + 6-Phosphosucrose [cytosol]. sucrose transport via PEP:Pyr PTS, encoded by N288_RS07955.
- Phosphoenolpyruvate [cytosol] + Dulcose [extracellular space] <=> Pyruvate [cytosol] + Galactitol 1-phosphate [cytosol]. Galactitol transport via PEP:Pyr PTS, encoded by N288_RS07955.
- Phosphoenolpyruvate [cytosol] + N-Acetyl-D-glucosamine [extracellular space] <=> Pyruvate [cytosol] + N-Acetyl-D-glucosamine 6-phosphate [cytosol]. N-Acetyl-D-glucosamine transport via PEP:Pyr PTS, encoded by N288_RS05030 and N288_RS07955.
- Phosphoenolpyruvate [cytosol] + Ursin [extracellular space] <=> Pyruvate [cytosol] + Arbutin-6P [cytosol]. arbutin transport via PEP:Pyr PTS, encoded by N288_RS07955 and N288_RS23155.
- Phosphoenolpyruvate [cytosol] + Sorbitol [extracellular space] <=> Pyruvate [cytosol] + Sorbitol 6-phosphate [cytosol]. D-sorbitol transport via PEP:Pyr PTS, encoded by N288_RS21100 and N288_RS21095 and N288_RS07955 and N288_RS21105.
- Phosphoenolpyruvate [cytosol] + D-Mannose [extracellular space] <=> Pyruvate [cytosol] + D-mannose-6-phosphate [cytosol]. D-mannose transport via PEP:Pyr PTS, encoded by N288_RS21145 and N288_RS07955.
- D-Glucose [extracellular space] + Phosphoenolpyruvate [cytosol] <=> Pyruvate [cytosol] + D-glucose-6-phosphate [cytosol]. D-glucose transport via PEP:Pyr PTS, encoded by N288_RS15070 or (N288_RS15070 and N288_RS07955).
- Phosphoenolpyruvate [cytosol] + TRHL [extracellular space] <=> Pyruvate [cytosol] + Trehalose 6-phosphate [cytosol]. trehalose transport via PEP:Pyr PTS, encoded by N288_RS07660 and N288_RS23015 and N288_RS07955.
- H2O [cytosol] + ATP [cytosol] + Glycerol-3-phosphate [extracellular space] => ADP [cytosol] + Phosphate [cytosol] + H+ [cytosol] + Glycerol-3-phosphate [cytosol]. ATP phosphohydrolase (glycerol-3-phosphate-importing) (EC 3.6.3.20, 7.6.2.j), encoded by N288_RS05185 or N288_RS05175 or N288_RS05195.
- L-Glutamate [extracellular space] + Na+ [extracellular space] <=> L-Glutamate [cytosol] + Na+ [cytosol]. Na+/glutamate symport, encoded by (N288_RS01100 and N288_RS01375) or N288_RS01780.
- H2O [cytosol] + ATP [cytosol] + L-Leucine [extracellular space] => ADP [cytosol] + Phosphate [cytosol] + H+ [cytosol] + L-Leucine [cytosol]. nonpolar-amino-acid-transporting ATPase (EC 3.6.3.22), encoded by N288_RS06665 or N288_RS06655 or N288_RS06675 or N288_RS06660 or N288_RS06670.
- L-Arginine [extracellular space] + Ornithine [cytosol] <=> L-Arginine [cytosol] + Ornithine [extracellular space]. arginine/ornithine antiporter, encoded by N288_RS04880 and N288_RS16895 and N288_RS20205.
- H2O [cytosol] + ATP [cytosol] + L-Methionine [extracellular space] => ADP [cytosol] + Phosphate [cytosol] + L-Methionine [cytosol] + H+ [cytosol]. nonpolar-amino-acid-transporting ATPase (EC 3.6.3.22), encoded by N288_RS20260 and N288_RS19630 and N288_RS20255 and N288_RS19635.
- H2O [cytosol] + ATP [cytosol] + Choline [extracellular space] => ADP [cytosol] + Phosphate [cytosol] + H+ [cytosol] + Choline [cytosol]. choline transport via ABC system, encoded by N288_RS19960.
- H+ [extracellular space] + 2-keto-3-deoxygluconate [extracellular space] <=> H+ [cytosol] + 2-keto-3-deoxygluconate [cytosol]. 2-dehydro-3-deoxy-D-gluconate transport via proton symport, reversible, encoded by N288_RS23720.
- H2O [cytosol] + ATP [cytosol] + Spermidine [extracellular space] => ADP [cytosol] + Phosphate [cytosol] + H+ [cytosol] + Spermidine [cytosol]. spermidine transport via ABC system (EC 3.6.3.31), encoded by N288_RS11850 and N288_RS11855 and N288_RS11840 and N288_RS11845.
- PAN [extracellular space] + Na+ [extracellular space] <=> PAN [cytosol] + Na+ [cytosol]. Pantothenate sodium symporter, encoded by N288_RS03340.
- H+ [extracellular space] + Xylose [extracellular space] <=> H+ [cytosol] + Xylose [cytosol]. D-xylose transport in via proton symport, encoded by N288_RS04625.
- H2O [cytosol] + ATP [cytosol] + D-Methionine [extracellular space] => ADP [cytosol] + Phosphate [cytosol] + H+ [cytosol] + D-Methionine [cytosol]. D-methionine transport via ABC system (EC 7.4.2.j), encoded by N288_RS20260 and N288_RS19630 and N288_RS20255 and N288_RS19635.
- H2O [cytosol] + ATP [cytosol] + Putrescine [extracellular space] => ADP [cytosol] + Phosphate [cytosol] + H+ [cytosol] + Putrescine [cytosol]. putrescine transport via ABC system (EC 3.6.3.31), encoded by N288_RS11850 and N288_RS11855 and N288_RS11840 and N288_RS11845.
- H+ [extracellular space] + Phenylpropanoate [extracellular space] <=> H+ [cytosol] + Phenylpropanoate [cytosol]. 3-phenylpropionate transport via proton symport, reversible, encoded by N288_RS23700.
- H2O [cytosol] + ATP [cytosol] + L-Arabinose [extracellular space] => ADP [cytosol] + Phosphate [cytosol] + H+ [cytosol] + L-Arabinose [cytosol]. L-arabinose transport via ABC system, encoded by (N288_RS20755 and N288_RS05540 and N288_RS05545 and N288_RS20750 and N288_RS05535) or N288_RS06205 or N288_RS02100.
- H2O [cytosol] + ATP [cytosol] + Amylotriose [extracellular space] => ADP [cytosol] + Phosphate [cytosol] + H+ [cytosol] + Amylotriose [cytosol]. ATP phosphohydrolase (disaccharide-importing) (EC 3.6.3.18), encoded by N288_RS06860 and N288_RS06870 and N288_RS06865 and N288_RS21380.
- H2O [cytosol] + ATP [cytosol] + Maltose [extracellular space] => ADP [cytosol] + Phosphate [cytosol] + H+ [cytosol] + Maltose [cytosol]. Maltose-ABC transport (EC 3.6.3.18, 3.6.3.19, 3.A.1.1.-), encoded by (N288_RS20755 and N288_RS05540 and N288_RS05545 and N288_RS20750 and N288_RS05535) or N288_RS06205 or (N288_RS21320 and N288_RS21325) or (N288_RS06860 and N288_RS06870 and N288_RS06865 and N288_RS21380).
- H+ [extracellular space] + Acetoacetate [extracellular space] <=> H+ [cytosol] + Acetoacetate [cytosol]. acetoacetate transport via proton symport, encoded by N288_RS22530.
- H+ [extracellular space] + Butyrate [extracellular space] <=> H+ [cytosol] + Butyrate [cytosol]. Butyrate transport via proton symport, reversible, encoded by N288_RS22530.
- H2O [cytosol] + ATP [cytosol] + BET [extracellular space] => ADP [cytosol] + Phosphate [cytosol] + H+ [cytosol] + BET [cytosol]. Glycine betaine transport via ABC system (EC 3.A.1.12.-), encoded by (N288_RS23845 and N288_RS19980 and N288_RS23850) or N288_RS19965 or N288_RS19975 or (N288_RS19980 and N288_RS23850).
- Formate [extracellular space] + H+ [extracellular space] <=> Formate [cytosol] + H+ [cytosol]. formate transport in via proton symport, encoded by N288_RS23935.
- H2O [cytosol] + ATP [cytosol] + L-Proline [extracellular space] => ADP [cytosol] + Phosphate [cytosol] + H+ [cytosol] + L-Proline [cytosol]. nonpolar-amino-acid-transporting ATPase (EC 3.6.3.22), encoded by N288_RS19965 or N288_RS19975.
- H2O [cytosol] + ATP [cytosol] + Carnitine [extracellular space] => ADP [cytosol] + Phosphate [cytosol] + H+ [cytosol] + Carnitine [cytosol]. Carnitine-ABC transport, encoded by N288_RS19960.
- H2O [cytosol] + ATP [cytosol] + D-Ribose [extracellular space] => ADP [cytosol] + Phosphate [cytosol] + H+ [cytosol] + D-Ribose [cytosol]. monosaccharide-transporting ATPase (EC 3.6.3.17), encoded by N288_RS03740 and N288_RS03745.
- H2O [cytosol] + ATP [cytosol] + crotonobetaine [extracellular space] => ADP [cytosol] + Phosphate [cytosol] + H+ [cytosol] + crotonobetaine [cytosol]. Crotono-betaine ABC transport, encoded by N288_RS23845 and N288_RS19980 and N288_RS23850.
- H2O [cytosol] + ATP [cytosol] + Maltohexaose [extracellular space] => ADP [cytosol] + Phosphate [cytosol] + H+ [cytosol] + Maltohexaose [cytosol]. maltohexaose transport via ABC system, encoded by N288_RS06865 or (N288_RS06870 and N288_RS21380) or N288_RS06860.
- H2O [cytosol] + ATP [cytosol] + L-Isoleucine [extracellular space] => ADP [cytosol] + Phosphate [cytosol] + H+ [cytosol] + L-Isoleucine [cytosol]. nonpolar-amino-acid-transporting ATPase (EC 3.6.3.22), encoded by N288_RS06665 or N288_RS06655 or N288_RS06675 or N288_RS06660 or N288_RS06670.
- H2O [cytosol] + ATP [cytosol] + L-Glutamine [extracellular space] => ADP [cytosol] + Phosphate [cytosol] + L-Glutamine [cytosol] + H+ [cytosol]. ATP phosphohydrolase (polar-amino-acid-importing) (EC 3.6.3.21, 7.4.2.1), encoded by N288_RS04705.
- H2O [cytosol] + ATP [cytosol] + L-Valine [extracellular space] => ADP [cytosol] + Phosphate [cytosol] + H+ [cytosol] + L-Valine [cytosol]. nonpolar-amino-acid-transporting ATPase (EC 3.6.3.22), encoded by N288_RS06665 or N288_RS06655 or N288_RS06675 or N288_RS06660 or N288_RS06670.
- H2O [cytosol] + ATP [cytosol] + D-Glucose [extracellular space] => ADP [cytosol] + Phosphate [cytosol] + D-Glucose [cytosol] + H+ [cytosol]. D-Glucose-ABC transport (EC 7.5.2.-), encoded by (N288_RS20755 and N288_RS05540 and N288_RS05545 and N288_RS20750 and N288_RS05535) or N288_RS06205.